Phospholipid Biosynthesis CL(10:0/16:1(11Z)/16:1(9Z)/20:1(13Z)) (PW756922)

Organism: Escherichia coli
Category: Metabolic

Summary:
Phospholipids are membrane components in E. coli. The major phospholipids of E. coli are phosphatidylethanolamine, phosphatidylglycerol and cardiolipin. All phospholipids contain sn-glycerol-3-phosphate esterified with fatty acids at the sn-1 and sn-2 positions. The reaction starts from a glycerone phosphate (dihydroxyacetone phosphate) produced in glycolysis. The glycerone phosphate is transformed to a sn-glycerol 3-phosphate (glycerol 3 phosphate) by NADPH driven glycerol-3-phosphate dehydrogenase. Sn-glycerol 3-phosphate is transformed to a 1-acyl-sn-glycerol 3-phosphate(1-oleyl-2-lyso-phosphatidate , 1-palmitoylglycerol 3-phosphate , 1-stearoyl-sn-glycerol 3-phosphate). This can be achieve by a sn-glycerol-3-phosphate 1-0-acyltransferase that interacts either with a long-chain acyl-CoA or with an acyl-[acp]. The 1-acyl-sn-glycerol 3-phosphate is transformed into a 1,2-diacyl-sn-glycerol 3-phosphate through a 1-acylglycerol-3-phosphate O-acyltransferase. This compound is then converted into a CPD-diacylglycerol through a CTP (phosphatidate cytididyltransferase. CPD-diacylglycerol can be transformed either to a L-1-phosphatidylserine or a L-1-phosphatidylglycerol-phosphate through a phosphatidylserine synthase or a phosphatidylglycerophosphate synthase respectively. The L-1-phosphatidylserine transforms into L-1-phosphatidylethanolamine through a phosphatidylserine decarboxylase, o the other hand L-1-phosphatidylglycerol-phosphate gets transformed into a L-1-phosphatidyl-glycerol through a phosphatidylglycerophosphatase. These 2 products combines produce a cardiolipin and a ethanolamine. The L-1 phosphatidyl-glycerol can also interact with cardiolipin synthase resulting in a glycerol and a cardiolipin.

References:
PMID 26443744